One subsystem of KBase model GCF_001278055.1, a genome-scale metabolic model of Desulfuromonas soudanensis: 3 reactions and 5 genes.
The model file names no subsystems; reactions are grouped by the subsystem or pathway that their identifiers have in BiGG, VMH, KEGG or MetaCyc, so a group may be only a fragment of its pathway.

1. (S)-methylmalonyl-CoA carboxy-lyase (propanoyl-CoA-forming), EC 4.1.1.41, 4.1.1.94, 7.2.4.3
   H+ + D-methylmalonyl-CoA → CO2 + Propionyl-CoA  (cytosol)
   Genes: DSOUD_RS01930
   KEGG R00923

2. propanoyl-CoA:phosphate propanoyltransferase, EC 2.3.1.-, 2.3.1.222, 2.3.1.8
   Phosphate + Propionyl-CoA ⇌ CoA + Propionyl phosphate  (cytosol)
   Genes: DSOUD_RS11990
   KEGG R00921

3. ATP:propanoate phosphotransferase, EC 2.7.2.1, 2.7.2.15
   ATP + Propionate ⇌ ADP + Propionyl phosphate  (cytosol)
   Genes: DSOUD_RS11980 and DSOUD_RS06915 and DSOUD_RS01850
   KEGG R01353

Genes: DSOUD_RS01930, DSOUD_RS11990, DSOUD_RS11980, DSOUD_RS06915, DSOUD_RS01850

Subsystem: Propanoate metabolism